Prostaglandin biosynthesis in Homo sapiens
Subsystem of blankName (saracardoso/Metabolic_Models), a genome-scale metabolic model of Homo sapiens. It holds 61 reactions and 39 genes.

- arachidonate + 2 O2 → prostaglandin G2 in the endoplasmic reticulum. MAR01305 (EC 1.14.99.1), encoded by PTGS2 or PTGS1. PMID 4521806, 4776443. Closed in the default model.
- 2 H+ + prostaglandin G2 → H2O + prostaglandin H2 in the endoplasmic reticulum. MAR01307 (EC 1.14.99.1), encoded by PTGS2 or PTGS1. PMID 4514999. Closed in the default model.
- prostaglandin H2 → prostaglandin I2 in the endoplasmic reticulum. MAR01308 (EC 5.3.99.4), encoded by PTGIS. PMID 15115769. Closed in the default model.
- prostaglandin H2 → thromboxane A2 in the endoplasmic reticulum. MAR01313 (EC 5.3.99.5), encoded by TBXAS1. PMID 7925341, 11465543.
- H2O + thromboxane A2 ⇌ thromboxane B2 in the endoplasmic reticulum. MAR01315, no gene assigned.
- 6-oxo-prostaglandin F1alpha → H2O + prostaglandin I2 in the endoplasmic reticulum. MAR01310, no gene assigned. PMID 10534257. Closed in the default model.
- 11-dehydro-thromboxane B2 + H+ + NADH ⇌ NAD+ + thromboxane B2 in the cytosol. NAD Dependent 11-Hydroxythromboxane B2 Dehydrogenase, no gene assigned.
- 6-oxo-prostaglandin E1 + H+ + NADH ⇌ 6-oxo-prostaglandin F1alpha + NAD+ in the cytosol. MAR01319, no gene assigned.
- 6-oxo-prostaglandin F1alpha → H2O + prostaglandin I2 in the cytosol. MAR01318, no gene assigned. Closed in the default model.
- 6-oxo-prostaglandin F1alpha + 2 H+ + 2 NADH ⇌ H2O + 2 NAD+ + prostaglandin F1alpha in the cytosol. MAR01320, no gene assigned.
- H2O + prostaglandin A2 → prostaglandin E2 in the cytosol. MAR01321 (EC 4.2.1.-), encoded by RPP14 or SCARF2. PMID 10200320, 234423. Closed in the default model.
- H2O + prostaglandin B2 ⇌ prostaglandin E2 in the cytosol. MAR01324, no gene assigned. PMID 11447235.
- H2O + prostaglandin-PGE2-glyceryl ester ⇌ glycerol + H+ + prostaglandin E2 in the cytosol. MAR01341 (EC 3.1.-.-), no gene assigned. PMID 11447235.
- H2O + prostaglandin-PGE2-1-glyceryl ester ⇌ glycerol + H+ + prostaglandin E2 in the cytosol. MAR01342 (EC 3.1.-.-), no gene assigned. PMID 11447235.
- H2O + prostaglandin-PGE2-3-glyceryl ester ⇌ glycerol + H+ + prostaglandin E2 in the cytosol. MAR01343 (EC 3.1.-.-), no gene assigned. PMID 11447235.
- 2-arachidonoylglycerol + H2O ⇌ arachidonate + glycerol + H+ in the cytosol. MAR01347 (EC 3.5.1.99), encoded by FAAH. PMID 12023533, 11585048.
- arachidonate + ethanolamine → anandamide + H2O in the cytosol. MAR01346 (EC 3.5.1.99), encoded by FAAH. PMID 11585048, 12023533, 12060782, 11585048.
- arachidonate + O2- → 12-peroxy-(5Z,8Z,10E,14Z)-eicosatetraenoate + H+ in the cytosol. MAR01364, no gene assigned. PMID 2123555. Closed in the default model.
- 12-peroxy-(5Z,8Z,10E,14Z)-eicosatetraenoate + ascorbate + O2 → 11,15-cyclo-12,14-cycloperoxy-8-hydroperoxy-(5Z,9E)-eicosadienoate + monodehydroascorbate in the cytosol. MAR01365, no gene assigned. PMID 2123555.
- 11,15-cyclo-12,14-cycloperoxy-8-hydroperoxy-(5Z,9E)-eicosadienoate + 4 H+ ⇌ 11,15-cyclo-8,12,14-trihydroxy-(5Z,9E)-eicosadienoic acid + H2O in the cytosol. MAR01366, no gene assigned. PMID 2123555.
- prostaglandin A2 → prostaglandin C2 in the cytosol. MAR01322 (EC 5.3.-.-), no gene assigned. PMID 234423. Closed in the default model.
- prostaglandin B2 → prostaglandin C2 in the cytosol. MAR01323 (EC 5.3.3.9), no gene assigned. PMID 234423. Closed in the default model.
- 15-keto-prostaglandin F2alpha + H+ + NADH ⇌ NAD+ + prostaglandin F2alpha in the cytosol. MAR01328, no gene assigned.
- NAD+ + prostaglandin F2alpha → H+ + NADH + prostaglandin H2 in the cytosol. MAR01325 (EC 1.1.1.188), encoded by AKR1C3. Closed in the default model.
- prostaglandin H2 → prostaglandin E2 in the cytosol. MAR01312 (EC 5.3.99.3), encoded by PTGES3 or PTGES2 or PTGES. PMID 10922363. Closed in the default model.
- prostaglandin H2 → prostaglandin D2 in the cytosol. MAR01330 (EC 5.3.99.2), encoded by PTGDS or HPGDS. Closed in the default model.
- H+ + NADPH + prostaglandin D2 → NADP+ + prostaglandin F2alpha in the cytosol. MAR01329 (EC 1.1.1.188), encoded by AKR1C3. Closed in the default model.
- NADP+ + prostaglandin F2alpha → H+ + NADPH + prostaglandin H2 in the cytosol. MAR01326 (EC 1.1.1.188), encoded by AKR1C3. PMID 12543809, 7948008. Closed in the default model.
- 12(S)-HHT + H+ + malonic-dialdehyde ⇌ prostaglandin H2 in the cytosol. MAR01339 (EC 5.3.99.5), encoded by TBXAS1. PMID 6812567, 6440597, 11097184, 6440597.
- NADP+ + prostaglandin F2alpha → H+ + NADPH + prostaglandin E2 in the cytosol. MAR01327 (EC 1.1.1.184, 1.1.1.189), encoded by DHRS4 or CBR1 or CBR3 or AKR1C3. Closed in the default model.
- 15-dehydro-prostaglandin D2 + H+ + NADPH ⇌ NADP+ + prostaglandin D2 in the cytosol. MAR01336, no gene assigned.
- 15-deoxy-delta-12,14-PGD2 + H2O ⇌ prostaglandin D2 in the cytosol. MAR01338, no gene assigned.
- 9-deoxy-delta12-PGD2 + H2O ⇌ 2 H+ + prostaglandin D2 in the cytosol. MAR01383, no gene assigned. PMID 9755286.
- H2O + prostaglandin J2 ⇌ prostaglandin D2 in the endoplasmic reticulum. MAR01333, no gene assigned. PMID 9755286, 10200320, 10200320, 11786541, 8521498, 8521498, 11786541.
- 15-deoxy-PGD2 + H2O → prostaglandin D2 in the cytosol. MAR01334, no gene assigned. PMID 8521498, 11786541. Closed in the default model.
- delta-12-prostaglandin J2 + H2O → prostaglandin D2 in the endoplasmic reticulum. MAR01335, no gene assigned. PMID 9755286. Closed in the default model.
- 13,14-dihydro-15-keto-PGD2 ⇌ 15-dehydro-prostaglandin D2 + 2 H+ in the cytosol. MAR01337, no gene assigned.
- 15-oxo-prostaglandin E2-glyceryl ester + H+ + NADPH ⇌ NADP+ + prostaglandin-PGE2-glyceryl ester in the cytosol. MAR01344 (EC 1.1.1.141), encoded by HPGD.
- H2O + prostaglandin-PGB2-glyceryl ester ⇌ prostaglandin-PGE2-glyceryl ester in the cytosol. MAR01345, no gene assigned. PMID 11447235.
- 2-arachidonoylglycerol + O2 → 12-hydroperoxyeicosatetraenoate-glyceryl-ester in the cytosol. MAR01350 (EC 1.14.99.1), encoded by PTGS2 or PTGS1. PMID 12244105.
- GSH + prostaglandin A2 ⇌ S-(PGA2)-glutathione in the cytosol. MAR01370 (EC 2.5.1.18), encoded by MGST1 or GSTO2 or GSTP1 or MGST2 or GSTT2 or GSTZ1 or GSTT2B or GSTM1 or GSTM5 or GSTM3 or MGST3 or PTGES or GSTO1 or HPGDS or GSTM4 or GSTA4 or GSTA3 or GSTA5 or GSTK1 or GSTM2 or GSTA1 or GSTA2. PMID 9755286.
- 15-deoxy-delta-12,14-PGJ2 + H2O ⇌ delta-12-prostaglandin J2 in the cytosol. MAR01374, no gene assigned.
- delta-12-prostaglandin J2 ⇌ prostaglandin J2 in the cytosol. MAR01373, no gene assigned.
- H2O + prostaglandin J2 → prostaglandin D2 in the cytosol. MAR01332, no gene assigned. PMID 9755286, 10200320, 10200320, 11786541, 8521498, 8521498, 11786541. Closed in the default model.
- GSH + prostaglandin J2 ⇌ S-(PGJ2)-glutathione in the cytosol. MAR01367 (EC 1.1.1.188, 2.5.1.18), encoded by MGST1 or GSTO2 or GSTP1 or MGST2 or GSTT2 or GSTZ1 or GSTT2B or GSTM1 or GSTM5 or GSTM3 or MGST3 or PTGES or GSTO1 or HPGDS or GSTM4 or GSTA4 or GSTA3 or GSTA5 or AKR1C3 or GSTK1 or GSTM2 or GSTA1 or GSTA2. PMID 9755286, 9755286.
- delta-12-prostaglandin J2 + GSH ⇌ S-(9-deoxy-delta9,12-PGD2)-glutathione in the cytosol. MAR01379 (EC 2.5.1.18), encoded by MGST1 or GSTO2 or GSTP1 or MGST2 or GSTT2 or GSTZ1 or GSTT2B or GSTM1 or GSTM5 or GSTM3 or MGST3 or PTGES or GSTO1 or HPGDS or GSTM4 or GSTA4 or GSTA3 or GSTA5 or GSTK1 or GSTM2 or GSTA1 or GSTA2. PMID 9755286.
- H+ + NADPH + S-(9-deoxy-delta9,12-PGD2)-glutathione ⇌ NADP+ + S-(11-OH-9-deoxy-delta9,12-PGD2)-glutathione in the cytosol. MAR01382 (EC 1.1.1.188), encoded by AKR1C3. PMID 9755286.
- 15-deoxy-prostaglandin J2 + H2O → prostaglandin J2 in the cytosol. MAR01375, no gene assigned. PMID 10200320, 8521498, 11786541. Closed in the default model.
- 15-deoxy-prostaglandin J2 + H2O → delta-12-prostaglandin J2 in the cytosol. MAR01376, no gene assigned. PMID 11786541, 8521498, 11786541, 8521498. Closed in the default model.
- 9-deoxy-delta12-PGD2 + GSH ⇌ S-(9-deoxy-delta12-PGD2)-glutathione in the cytosol. MAR01384 (EC 2.5.1.18), encoded by MGST1 or GSTO2 or GSTP1 or MGST2 or GSTT2 or GSTZ1 or GSTT2B or GSTM1 or GSTM5 or GSTM3 or MGST3 or PTGES or GSTO1 or HPGDS or GSTM4 or GSTA4 or GSTA3 or GSTA5 or GSTK1 or GSTM2 or GSTA1 or GSTA2. PMID 9755286.
- H+ + NADPH + S-(9-deoxy-delta12-PGD2)-glutathione ⇌ NADP+ + S-(11-hydroxy-9-deoxy-delta12-PGD2)-glutathione in the cytosol. MAR01387 (EC 1.1.1.188), encoded by AKR1C3. PMID 9755286.
- dihomo-gamma-linolenate + O2 → 15-HpETrE in the cytosol. MAR01388 (EC 1.13.11.33), encoded by ALOX15 or ALOX15B.
- 15(S)-HETrE + H2O ⇌ 15-HpETrE + 2 H+ in the cytosol. MAR01389, no gene assigned. PMID 10617998, 1329675.
- dihomo-gamma-linolenate + 2 O2 → prostaglandin G1 in the cytosol. MAR01390 (EC 1.14.99.1), encoded by PTGS2 or PTGS1. PMID 9115911, 9732298. Closed in the default model.
- dihomo-gamma-linolenate + 2 O2 → prostaglandin G1 in the endoplasmic reticulum. MAR01391 (EC 1.14.99.1), encoded by PTGS2 or PTGS1. PMID 9115911, 9732298.
- 2 H+ + prostaglandin G1 ⇌ H2O + prostaglandin H1 in the endoplasmic reticulum. MAR01393 (EC 1.14.99.1), encoded by PTGS2 or PTGS1.
- H2O + prostaglandin A1 → prostaglandin E1 in the cytosol. MAR01395 (EC 4.2.1.-), encoded by RPP14 or SCARF2. PMID 234423. Closed in the default model.
- prostaglandin E1 → prostaglandin H1 in the cytosol. MAR01394 (EC 5.3.99.3), encoded by PTGES3 or PTGES2 or PTGES. PMID 9732298, 9115911. Closed in the default model.
- GSH + prostaglandin A1 ⇌ S-(PGA1)-glutathione in the cytosol. MAR01398 (EC 2.5.1.18), encoded by MGST1 or GSTO2 or GSTP1 or MGST2 or GSTT2 or GSTZ1 or GSTT2B or GSTM1 or GSTM5 or GSTM3 or MGST3 or PTGES or GSTO1 or HPGDS or GSTM4 or GSTA4 or GSTA3 or GSTA5 or GSTK1 or GSTM2 or GSTA1 or GSTA2. PMID 9755286.
- prostaglandin A1 → prostaglandin C1 in the cytosol. MAR01401 (EC 5.3.3.9), no gene assigned. PMID 234423. Closed in the default model.
- prostaglandin B1 → prostaglandin C1 in the cytosol. MAR01402 (EC 5.3.3.9), no gene assigned. PMID 234423. Closed in the default model.